# Cardiolipin Biosynthesis CL(12:0/12:0/12:0/26:1(11Z)) (SMP0005082, PW005880)

Organism: Saccharomyces cerevisiae
Category: Metabolite Pathway / Metabolic

## Description
The biosynthesis of cardiolipin (CL) begins in the endoplasmic reticulum. Glycerone phosphate interacts with an NADPH resulting in the release of NADP and glycerol 3-phosphate. Glycerol 3-phosphate reacts with glycerol-3-phosphate O-acyltransferase resulting in the release of 1-acyl-sn-glycerol 3-phosphate (lysophosphatidic acid or LysoPA). The resulting compound reacts with an acyl-CoA via lysophosphatidate acyltransferase, resulting in the release of a phosphatidic acid (PA or 1,2-diacyl-sn-glycerol 3-phosphate). Phosphatidic acid is transported to the mitochondrial outer membrane. Once in, it gets transported into the mitochondrial inner membrane. The phosphatidic acid reacts with cytidine triphosphate through a phosphatidate cytidyltransferase resulting in the release of a CDP-diacylglycerol (CDP-DG). The resulting compound reacts with a glycerol 3-phosphate through a CDP-diacylglycerol-glycerol-3-phosphate 3-phosphatidyltransferase resulting in the release of cytidine monophosphate and phosphatidylglycerophosphate (PGP). PGP reacts with phosphatidylglycerophosphatase GEP4 resulting in the release of phosphatidylglycerol (PG). PG reacts with a CDP-DG through a cardiolipin synthase resulting in the release of CL and cytidine monophosphate. Cardiolipin remodelling begins with the removal of an acyl chain to form 1-monolysocardiolipin (1-MLCL) via the lipase Cld1p. This is followed by the enzyme Taz1p transferring an acyl chain from a phospholipid (e.g. phosphatidylcholine) to reform cardiolipin.

## Proteins
Glycerol-3-phosphate O-acyltransferase 2 (GPT2, P36148); Glycerol-3-phosphate O-acyltransferase 1 (SCT1, P32784); acyl-CoA:lyso-phospholipid acyltransferase (ALE1, Q08548); Probable 1-acyl-sn-glycerol-3-phosphate acyltransferase (SLC1, P33333); Lipase 4 (TGL4, P36165); Lysophosphatidic acid:oleoyl-CoA acyltransferase 1 (LOA1, Q06508); Lipase 5 (TGL5, Q12043); CDP-diacylglycerol--glycerol-3-phosphate 3-phosphatidyltransferase (PGS1, P25578); Phosphatidate cytidylyltransferase, mitochondrial (TAM41, P53230); Phosphatidylglycerophosphatase GEP4, mitochondrial (GEP4, P38812); Protein UPS1, mitochondrial (UPS1, Q05776); Mitochondrial distribution and morphology protein 34 (MDM34, P53083); Phosphatidate cytidylyltransferase (CDS1, P38221); Mitochondrial distribution and morphology protein 35 (MDM35, O60200); Maintenance of mitochondrial morphology protein 1 (MMM1, P41800); Mitochondrial distribution and morphology protein 10 (MDM10, P18409); Mitochondrial distribution and morphology protein 12 (MDM12, Q92328); Cardiolipin synthase (CMP-forming) (CRD1, Q07560); lipase Cldp1 (CENPK1137D_3078, N1P9W4); transacylase Taz1p (CENPK1137D_1833, N1NWI7)

## Metabolites
(2E)-Hexadecenoyl-CoA; 1-MLCL(0:0/12:0/12:0/12:0); 1-palmitoylglycerol 3-phosphate; 2-MLCL(12:0/12:0/12:0/0:0); CDP-DG(12:0/12:0); CDP-DG(12:0/26:1(11Z)); CL(12:0/12:0/12:0/26:1(11Z)); Coenzyme A; Cytidine monophosphate; Cytidine triphosphate; Glycerol 3-phosphate; Glycerone phosphate; Hydrogen Ion; NADP; NADPH; PA(12:0/12:0); PG(12:0/12:0); PGP(12:0/12:0); Palmityl-CoA; Phosphate; Pyrophosphate; Water

## Reactions and transport
1. Hydrogen Ion + Glycerone phosphate + NADPH => NADP + Glycerol 3-phosphate
2. (2E)-Hexadecenoyl-CoA + Glycerol 3-phosphate => Coenzyme A + 1-palmitoylglycerol 3-phosphate; enzyme: Glycerol-3-phosphate O-acyltransferase (GPT2, SCT1)
3. Palmityl-CoA + 1-palmitoylglycerol 3-phosphate => Coenzyme A + PA(12:0/12:0); enzyme: oleoyl-CoA: lysophosphatidate acyltransferase (LOA1, ALE1, TGL4, SLC1, TGL5)
4. Transport: PA(12:0/12:0) [Endoplasmic Reticulum] => PA(12:0/12:0) [Mitochondrial Outer Membrane]; transporter: ERMES COMPLEX (MMM1, MDM12, MDM10, MDM34)
5. Transport: PA(12:0/12:0) [Mitochondrial Outer Membrane] => PA(12:0/12:0) [Inner Membrane]; transporter: Ups1/Mdm35p heterodimer (UPS1, MDM35)
6. Cytidine triphosphate + Hydrogen Ion + PA(12:0/12:0) => CDP-DG(12:0/12:0) + Pyrophosphate; enzyme: Phosphatidate cytidylyltransferase (CDS1, TAM41); EC 2.7.7.41
7. CDP-DG(12:0/12:0) + Glycerol 3-phosphate => Cytidine monophosphate + PGP(12:0/12:0) + Hydrogen Ion; enzyme: CDP-diacylglycerol--glycerol-3-phosphate 3-phosphatidyltransferase (PGS1); EC 2.7.8.5
8. Water + PGP(12:0/12:0) => PG(12:0/12:0) + Phosphate; enzyme: Phosphatidylglycerophosphatase GEP4, mitochondrial (GEP4); EC 3.1.3.27
9. PG(12:0/12:0) + CDP-DG(12:0/26:1(11Z)) => Cytidine monophosphate + Hydrogen Ion + CL(12:0/12:0/12:0/26:1(11Z)); enzyme: Cardiolipin synthase (CMP-forming) (CRD1); EC 2.7.8.41
10. CL(12:0/12:0/12:0/26:1(11Z)) => CL(12:0/12:0/12:0/26:1(11Z)) (the change is not specified)
11. CL(12:0/12:0/12:0/26:1(11Z)) => 1-MLCL(0:0/12:0/12:0/12:0); enzyme: lipase Cldp1 (CENPK1137D_3078)
12. 1-MLCL(0:0/12:0/12:0/12:0) => 2-MLCL(12:0/12:0/12:0/0:0)
13. 2-MLCL(12:0/12:0/12:0/0:0) => 2-MLCL(12:0/12:0/12:0/0:0) (the change is not specified)
14. 2-MLCL(12:0/12:0/12:0/0:0) => CL(12:0/12:0/12:0/26:1(11Z)); enzyme: transacylase Taz1p (CENPK1137D_1833)

## References
PMID 8196651, PMID 7961476, PMID 15210723, PMID 7476212, PMID 8789261, PMID 9169874, PMID 11544256, PMID 8196765, PMID 24374639, PMID 7608137, PMID 1332308, PMID 8972579, PMID 8203164